# Glycolysis / Gluconeogenesis - Thalassotalea sp. LPB0316
KEGG pathway thab00010
Organism: Thalassotalea sp. LPB0316 (Prokaryotes > Bacteria > other Gammaproteobacteria > Thalassotalea)
Projected from a reference pathway through KEGG orthologs, so not all of it need apply to this organism.
Class: Metabolism > Carbohydrate metabolism

Glycolysis is the process of converting glucose into pyruvate and generating small amounts of ATP (energy) and NADH (reducing power). It is a central pathway that produces important precursor metabolites: six-carbon compounds of glucose-6P and fructose-6P and three-carbon compounds of glycerone-P, glyceraldehyde-3P, glycerate-3P, phosphoenolpyruvate, and pyruvate. Acetyl-CoA, another important precursor metabolite, is produced by oxidative decarboxylation of pyruvate. When the enzyme genes of this pathway are examined in completely sequenced genomes, the reaction steps of three-carbon compounds from glycerone-P to pyruvate form a conserved core module, which is found in almost all organisms and which sometimes contains operon structures in bacterial genomes. Gluconeogenesis is a synthesis pathway of glucose from noncarbohydrate precursors. It is essentially a reversal of glycolysis with minor variations of alternative paths.

Gluconeogenesis, oxaloacetate => fructose-6P (module M00003, complete in this genome):
1) Oxaloacetate => Phosphoenolpyruvate. ATP + Oxaloacetate <=> ADP + Phosphoenolpyruvate + CO2 (R00341, EC 4.1.1.49). Catalysed by phosphoenolpyruvate carboxykinase (ATP): pckA (LP316_04595).
2) Phosphoenolpyruvate <=> 2-Phospho-D-glycerate. 2-Phospho-D-glycerate <=> Phosphoenolpyruvate + H2O (R00658, EC 4.2.1.11). Catalysed by enolase 1/2/3: eno (LP316_15910).
3) 2-Phospho-D-glycerate <=> 3-Phospho-D-glycerate (R01518, EC 5.4.2.12). Catalysed by 2,3-bisphosphoglycerate-independent phosphoglycerate mutase: LP316_04230.
4) 3-Phospho-D-glycerate <=> 3-Phospho-D-glyceroyl phosphate. ATP + 3-Phospho-D-glycerate <=> ADP + 3-Phospho-D-glyceroyl phosphate (R01512, EC 2.7.2.3). Catalysed by phosphoglycerate kinase: LP316_13805.
5) 3-Phospho-D-glyceroyl phosphate <=> D-Glyceraldehyde 3-phosphate. D-Glyceraldehyde 3-phosphate + Orthophosphate + NAD+ <=> 3-Phospho-D-glyceroyl phosphate + NADH + H+ (R01061, EC 1.2.1.12). Catalysed by glyceraldehyde 3-phosphate dehydrogenase (phosphorylating): LP316_11930, gap (LP316_11950).
6) D-Glyceraldehyde 3-phosphate <=> Glycerone phosphate (R01015, EC 5.3.1.1). Catalysed by triosephosphate isomerase (TIM): LP316_13180.
7) Glycerone phosphate + D-Glyceraldehyde 3-phosphate <=> D-Fructose 1,6-bisphosphate. D-Fructose 1,6-bisphosphate <=> Glycerone phosphate + D-Glyceraldehyde 3-phosphate (R01068, EC 4.1.2.13). Catalysed by fructose-bisphosphate aldolase, class II: fbaA (LP316_05100), LP316_13810.
8) D-Fructose 1,6-bisphosphate => D-Fructose 6-phosphate. D-Fructose 1,6-bisphosphate + H2O <=> D-Fructose 6-phosphate + Orthophosphate (R00762, EC 3.1.3.11). Catalysed by fructose-1,6-bisphosphatase I: LP316_05040.

Pyruvate oxidation, pyruvate => acetyl-CoA (module M00307, complete in this genome):
1) Pyruvate + Thiamin diphosphate => 2-(alpha-Hydroxyethyl)thiamine diphosphate. Pyruvate + Thiamin diphosphate <=> 2-(alpha-Hydroxyethyl)thiamine diphosphate + CO2 (R00014, EC 1.2.4.1). Catalysed by pyruvate dehydrogenase E1 component: aceE (LP316_00755).
2) 2-(alpha-Hydroxyethyl)thiamine diphosphate + Enzyme N6-(lipoyl)lysine <=> [Dihydrolipoyllysine-residue acetyltransferase] S-acetyldihydrolipoyllysine + Thiamin diphosphate (R03270, EC 1.2.4.1). Catalysed by pyruvate dehydrogenase E1 component: aceE.
3) [Dihydrolipoyllysine-residue acetyltransferase] S-acetyldihydrolipoyllysine <=> Acetyl-CoA + Enzyme N6-(dihydrolipoyl)lysine. Acetyl-CoA + Enzyme N6-(dihydrolipoyl)lysine <=> CoA + [Dihydrolipoyllysine-residue acetyltransferase] S-acetyldihydrolipoyllysine (R02569, EC 2.3.1.12). Catalysed by pyruvate dehydrogenase E2 component (dihydrolipoyllysine-residue acetyltransferase): aceF (LP316_00750).
Alternative to steps 1-3: Pyruvate => Acetyl-CoA. Pyruvate + CoA + NAD+ <=> Acetyl-CoA + CO2 + NADH + H+ (R00209, EC 1.2.1.104). Catalysed by pyruvate dehydrogenase E1 component: aceE; dihydrolipoyl dehydrogenase: lpdA (LP316_00745); pyruvate dehydrogenase E2 component (dihydrolipoyllysine-residue acetyltransferase): aceF.
4) Enzyme N6-(dihydrolipoyl)lysine <=> Enzyme N6-(lipoyl)lysine. Enzyme N6-(dihydrolipoyl)lysine + NAD+ <=> Enzyme N6-(lipoyl)lysine + NADH + H+ (R07618, EC 1.8.1.4). Catalysed by dihydrolipoyl dehydrogenase: lpdA.

Glycolysis (Embden-Meyerhof pathway), glucose => pyruvate (module M00001, partly present):
1) alpha-D-Glucose => alpha-D-Glucose 6-phosphate. ATP + alpha-D-Glucose <=> ADP + alpha-D-Glucose 6-phosphate (R01786, EC 2.7.1.2). Catalysed by glucokinase: LP316_11105.
2) alpha-D-Glucose 6-phosphate <=> D-Fructose 6-phosphate (R13199, EC 5.3.1.9). Catalysed by glucose-6-phosphate isomerase: pgi (LP316_05560), pgi (LP316_14705).
3) D-Fructose 6-phosphate => D-Fructose 1,6-bisphosphate. Reaction R00756 or R05805. No gene is listed for this step.
4) D-Fructose 1,6-bisphosphate <=> Glycerone phosphate + D-Glyceraldehyde 3-phosphate. Reaction R01068 (fbaA, LP316_13810), as in step 7 of module M00003.
5) Glycerone phosphate <=> D-Glyceraldehyde 3-phosphate. Reaction R01015 (LP316_13180), as in step 6 of module M00003.
6) D-Glyceraldehyde 3-phosphate <=> 3-Phospho-D-glyceroyl phosphate. Reaction R01061 (LP316_11930, gap), as in step 5 of module M00003.
7) 3-Phospho-D-glyceroyl phosphate <=> 3-Phospho-D-glycerate. Reaction R01512 (LP316_13805), as in step 4 of module M00003.
8) 3-Phospho-D-glycerate <=> 2-Phospho-D-glycerate. Reaction R01518 (LP316_04230), as in step 3 of module M00003.
9) 2-Phospho-D-glycerate <=> Phosphoenolpyruvate. Reaction R00658 (eno), as in step 2 of module M00003.
10) Phosphoenolpyruvate => Pyruvate. ATP + Pyruvate <=> ADP + Phosphoenolpyruvate (R00200, EC 2.7.1.40). Catalysed by pyruvate kinase: pyk (LP316_11080).

Further reactions:
beta-D-Glucose => beta-D-Glucose 6-phosphate. ATP + beta-D-Glucose <=> ADP + beta-D-Glucose 6-phosphate (R01600, EC 2.7.1.2). Catalysed by glucokinase: LP316_11105.
alpha-D-Glucose 6-phosphate <=> beta-D-Glucose 6-phosphate (R02739, EC 5.3.1.9). Catalysed by glucose-6-phosphate isomerase: pgi.
alpha-D-Glucose 6-phosphate <=> beta-D-Fructose 6-phosphate (R02740, EC 5.3.1.9). Catalysed by glucose-6-phosphate isomerase: pgi.
Pyruvate <=> Phosphoenolpyruvate. ATP + Pyruvate + H2O <=> AMP + Phosphoenolpyruvate + Orthophosphate (R00199, EC 2.7.9.2). Catalysed by pyruvate, water dikinase: ppsA (LP316_11355).
Acetate => Acetyl-CoA. ATP + Acetate + CoA <=> AMP + Diphosphate + Acetyl-CoA (R00235, EC 6.2.1.1). Catalysed by acetyl-CoA synthetase: acs (LP316_06515), acs (LP316_12455).
Ethanol <=> Acetaldehyde. Ethanol + NAD+ <=> Acetaldehyde + NADH + H+ (R00754, EC 1.1.1.1). Catalysed by S-(hydroxymethyl)glutathione dehydrogenase / alcohol dehydrogenase: LP316_11815.
D-Glucose 1-phosphate <=> alpha-D-Glucose 6-phosphate (R00959, EC 5.4.2.2). Catalysed by phosphoglucomutase: LP316_08150.

Compounds on the reference map, across all species:
Pyruvate; Acetyl-CoA; D-Glucose; Acetate; Oxaloacetate; Thiamin diphosphate; Phosphoenolpyruvate; Acetaldehyde; D-Fructose 6-phosphate; D-Glucose 1-phosphate; Glycerone phosphate; D-Glyceraldehyde 3-phosphate; (S)-Lactate; 3-Phospho-D-glycerate; beta-D-Glucose; 3-Phospho-D-glyceroyl phosphate; alpha-D-Glucose; D-Fructose 1,6-bisphosphate; Ethanol; 2-Phospho-D-glycerate; alpha-D-Glucose 6-phosphate; 2,3-Bisphospho-D-glycerate; beta-D-Glucose 6-phosphate; Salicin; 2-(alpha-Hydroxyethyl)thiamine diphosphate; Arbutin; Arbutin 6-phosphate; Salicin 6-phosphate; Enzyme N6-(lipoyl)lysine; Enzyme N6-(dihydrolipoyl)lysine; [Dihydrolipoyllysine-residue acetyltransferase] S-acetyldihydrolipoyllysine

Modules complete in this genome:
Glycolysis, core module involving three-carbon compounds (M00002)
Gluconeogenesis, oxaloacetate => fructose-6P (M00003)
Pyruvate oxidation, pyruvate => acetyl-CoA (M00307)

Related pathways:
Citrate cycle (TCA cycle); Pentose phosphate pathway; Starch and sucrose metabolism; Pyruvate metabolism; Propanoate metabolism; Carbon fixation by Calvin cycle
